Cardiolipin Biosynthesis CL(i-13:0/i-18:0/a-13:0/i-12:0) (SMP0058861, PW059790)

Organism: Homo sapiens
Category: Disease

Description:
Cardiolipin (CL) is an important component of the inner mitochondrial membrane where it constitutes about 20% of the total lipid composition. It is essential for the optimal function of numerous enzymes that are involved in mitochondrial energy metabolism. (Wikipedia) Cardiolipin biosynthesis occurs mainly in the mitochondria, but there also exists an alternative synthesis route for CDP-diacylglycerol that takes place in the endoplasmic reticulum. This second route may supplement this pathway. All membrane-localized enzymes are coloured dark green in the image. First, dihydroxyacetone phosphate (or glycerone phosphate) from glycolysis is used by the cytosolic enzyme glycerol-3-phosphate dehydrogenase [NAD(+)] to synthesize sn-glycerol 3-phosphate. Second, the mitochondrial outer membrane enzyme glycerol-3-phosphate acyltransferase esterifies an acyl-group to the sn-1 position of sn-glycerol 3-phosphate to form 1-acyl-sn-glycerol 3-phosphate (lysophosphatidic acid or LPA). Third, the enzyme 1-acyl-sn-glycerol-3-phosphate acyltransferase converts LPA into phosphatidic acid (PA or 1,2-diacyl-sn-glycerol 3-phosphate) by esterifying an acyl-group to the sn-2 position of the glycerol backbone. PA is then transferred to the inner mitochondrial membrane to continue cardiolipin synthesis. Fourth, magnesium-dependent phosphatidate cytidylyltransferase catalyzes the conversion of PA into CDP-diacylglycerol. Fifth, CDP-diacylglycerol--glycerol-3-phosphate 3-phosphatidyltransferase synthesizes phosphatidylglycerophosphate (PGP). Sixth, phosphatidylglycerophosphatase and protein-tyrosine phosphatase dephosphorylates PGP to form phosphatidylglycerol (PG). Last, cardiolipin synthase catalyzes the synthesis of cardiolipin by transferring a phosphatidyl group from a second CDP-diacylglycerol to PG. It requires a divalent metal cation cofactor. Newly synthesized cardiolipins undergo remodeling, a process carried out by the enzyme tafazzin. A mutated tafazzin gene disrupts this post-synthetic remodeling and causes Barth syndrome (BTHS), an X-linked human disease (PMID: 16973164). BTHS patients seem to lack acyl specificity and consequently, many potential cardiolipin species can exist (PMID: 16226238).

Reactions:
1. NADH + Dihydroxyacetone phosphate + Hydrogen Ion => NAD + Glycerol 3-phosphate; catalysed by Glycerol-3-phosphate dehydrogenase [NAD(+)], cytoplasmic (GPD1)
2. Isotridecanoyl-CoA + Glycerol 3-phosphate => Coenzyme A + LPA(i-13:0/0:0); catalysed by Glycerol-3-phosphate acyltransferase 1, mitochondrial (GPAM)
3. LPA(i-13:0/0:0) + Isooctadecanoyl-CoA => Coenzyme A + PA(i-13:0/i-18:0); catalysed by 1-acyl-sn-glycerol-3-phosphate acyltransferase epsilon (AGPAT5)
4. Cytidine triphosphate + PA(i-13:0/i-18:0) => CDP-DG(i-13:0/i-18:0) + Pyrophosphate; catalysed by Phosphatidate cytidylyltransferase 2 (CDS2); EC 2.7.7.41
5. CDP-DG(i-13:0/i-18:0) + Glycerol 3-phosphate => Cytidine monophosphate + PGP(i-13:0/i-18:0); catalysed by CDP-diacylglycerol--glycerol-3-phosphate 3-phosphatidyltransferase, mitochondrial (PGS1); EC 2.7.8.5
6. PGP(i-13:0/i-18:0) + Water => PG(i-13:0/i-18:0) + Phosphate; catalysed by Phosphatidylglycerophosphatase and protein-tyrosine phosphatase 1 (PTPMT1)
7. PG(i-13:0/i-18:0) + CDP-DG(a-13:0/i-12:0) => Cytidine monophosphate + CL(i-13:0/i-18:0/a-13:0/i-12:0); catalysed by Cardiolipin synthase (CRLS1)

Linked pathways:
Glycolysis via Dihydroxyacetone phosphate

Proteins:
Phosphatidate cytidylyltransferase 2 (CDS2, O95674); Cardiolipin synthase (CRLS1, Q9UJA2); CDP-diacylglycerol--glycerol-3-phosphate 3-phosphatidyltransferase, mitochondrial (PGS1, Q32NB8); Glycerol-3-phosphate acyltransferase 1, mitochondrial (GPAM, Q9HCL2); Glycerol-3-phosphate dehydrogenase [NAD(+)], cytoplasmic (GPD1, P21695); Phosphatidylglycerophosphatase and protein-tyrosine phosphatase 1 (PTPMT1, Q8WUK0); 1-acyl-sn-glycerol-3-phosphate acyltransferase epsilon (AGPAT5, Q9NUQ2)

Metabolites:
CDP-DG(a-13:0/i-12:0); CDP-DG(i-13:0/i-18:0); CL(i-13:0/i-18:0/a-13:0/i-12:0); Coenzyme A; Cytidine monophosphate; Cytidine triphosphate; Dihydroxyacetone phosphate; Glycerol 3-phosphate; Hydrogen Ion; Isooctadecanoyl-CoA; Isotridecanoyl-CoA; LPA(i-13:0/0:0); NAD; NADH; PA(i-13:0/i-18:0); PG(i-13:0/i-18:0); PGP(i-13:0/i-18:0); Phosphate; Pyrophosphate; Water

References:
PMID 16678169, PMID 21173190, PMID 22409430, PMID 18238778, PMID 16460752, PMID 24549054, PMID 7772607, PMID 14702039, PMID 17974005